A KEGG organism pathway
Organism: Salmonella enterica subsp. enterica serovar Newport SL254 (Prokaryotes > Bacteria > Enterobacteria > Salmonella)
Projected from a reference pathway through KEGG orthologs, so not all of it need apply to this organism.

Reaction sequence 1
1) L-Glutamate => L-Glutamyl-tRNA(Glu). tRNA(Glu) + L-Glutamate + ATP <=> L-Glutamyl-tRNA(Glu) + Diphosphate + AMP (R05578, EC 6.1.1.17). Catalysed by glutamyl-tRNA synthetase: gltX (SNSL254_A2607).
2) L-Glutamyl-tRNA(Glu) => (S)-4-Amino-5-oxopentanoate. L-Glutamyl-tRNA(Glu) + NADPH + H+ <=> (S)-4-Amino-5-oxopentanoate + tRNA(Glu) + NADP+ (R04109, EC 1.2.1.70). Catalysed by glutamyl-tRNA reductase: hemA (SNSL254_A1908).
3) (S)-4-Amino-5-oxopentanoate => 5-Aminolevulinate. 5-Aminolevulinate <=> (S)-4-Amino-5-oxopentanoate (R02272, EC 5.4.3.8). Catalysed by glutamate-1-semialdehyde 2,1-aminomutase: hemL (SNSL254_A0223).
4) 5-Aminolevulinate => Porphobilinogen. 2 5-Aminolevulinate <=> Porphobilinogen + 2 H2O (R00036, EC 4.2.1.24). Catalysed by porphobilinogen synthase: hemB (SNSL254_A0412).
5) Porphobilinogen => Hydroxymethylbilane. 4 Porphobilinogen + H2O <=> Hydroxymethylbilane + 4 Ammonia (R00084, EC 2.5.1.61). Catalysed by hydroxymethylbilane synthase: hemC (SNSL254_A4220).
6) Hydroxymethylbilane => Uroporphyrinogen III. Hydroxymethylbilane <=> Uroporphyrinogen III + H2O (R03165, EC 4.2.1.75). Catalysed by uroporphyrinogen-III synthase: hemD (SNSL254_A4219).
7) Uroporphyrinogen III => Coproporphyrinogen III. Uroporphyrinogen III <=> Coproporphyrinogen III + 4 CO2 (R03197, EC 4.1.1.37). Catalysed by uroporphyrinogen decarboxylase: hemE (SNSL254_A4500).
8) Coproporphyrinogen III => Protoporphyrinogen IX. Coproporphyrinogen III + Oxygen <=> Protoporphyrinogen IX + 2 CO2 + 2 H2O (R03220, EC 1.3.3.3). Catalysed by coproporphyrinogen III oxidase: hemF (SNSL254_A2645). Alternatively: Coproporphyrinogen III + 2 S-Adenosyl-L-methionine <=> Protoporphyrinogen IX + 2 CO2 + 2 L-Methionine + 2 5'-Deoxyadenosine (R06895, EC 1.3.98.3). Catalysed by oxygen-independent coproporphyrinogen III oxidase: hemN (SNSL254_A4286).
9) Protoporphyrinogen IX => Protoporphyrin. Protoporphyrinogen IX + 3 Quinone <=> Protoporphyrin + 3 Hydroquinone (R09489, EC 1.3.5.3). Catalysed by menaquinone-dependent protoporphyrinogen oxidase: hemG (SNSL254_A4266).
10) Protoporphyrin => Heme. Protoporphyrin + Fe2+ <=> Heme + 2 H+ (R00310, EC 4.98.1.1). Catalysed by protoporphyrin/coproporphyrin ferrochelatase: hemH (SNSL254_A0541).

Reaction sequence 2
1) Cob(II)yrinate a,c diamide => Adenosyl cobyrinate a,c diamide. 2 ATP + 2 Cob(II)yrinate a,c diamide + [Reduced NADPH---hemoprotein reductase] <=> 2 Triphosphate + 2 Adenosyl cobyrinate a,c diamide + [Oxidized NADPH---hemoprotein reductase] (R12184, EC 2.5.1.17). Catalysed by cob(I)alamin adenosyltransferase: cobO (SNSL254_A1845).
2) Adenosyl cobyrinate a,c diamide => Adenosyl cobyrinate hexaamide. Adenosyl cobyrinate a,c diamide + 4 L-Glutamine + 4 ATP + 4 H2O <=> Adenosyl cobyrinate hexaamide + 4 L-Glutamate + 4 Orthophosphate + 4 ADP (R05225, EC 6.3.5.10). Catalysed by adenosylcobyric acid synthase: cobQ (SNSL254_A2195).
3) Adenosyl cobyrinate hexaamide => Adenosyl cobinamide. ATP + Adenosyl cobyrinate hexaamide + (R)-1-Aminopropan-2-ol <=> ADP + Orthophosphate + Adenosyl cobinamide (R07302, EC 6.3.1.10). Catalysed by adenosylcobinamide-phosphate synthase: cobD (SNSL254_A2210).
4) Adenosyl cobinamide => Adenosyl cobinamide phosphate. Adenosyl cobinamide + ATP <=> Adenosyl cobinamide phosphate + ADP (R05221, EC 2.7.1.156). Catalysed by adenosylcobinamide kinase / adenosylcobinamide-phosphate guanylyltransferase: SNSL254_A2194. Alternatively: Adenosyl cobinamide + GTP <=> Adenosyl cobinamide phosphate + GDP (R06558, EC 2.7.1.156). Catalysed by adenosylcobinamide kinase / adenosylcobinamide-phosphate guanylyltransferase: SNSL254_A2194.
* Alternative to steps 3-4: Adenosyl cobyrinate hexaamide => Adenosyl cobinamide phosphate. Adenosyl cobyrinate hexaamide + D-1-Aminopropan-2-ol O-phosphate + ATP <=> Adenosyl cobinamide phosphate + ADP + Orthophosphate (R06529, EC 6.3.1.10). Catalysed by adenosylcobinamide-phosphate synthase: cobD.
5) Adenosyl cobinamide phosphate => Adenosine-GDP-cobinamide. Adenosyl cobinamide phosphate + GTP <=> Adenosine-GDP-cobinamide + Diphosphate (R05222, EC 2.7.7.62). Catalysed by adenosylcobinamide kinase / adenosylcobinamide-phosphate guanylyltransferase: SNSL254_A2194.
6) New starting compound: Dimethylbenzimidazole => N1-(5-Phospho-alpha-D-ribosyl)-5,6-dimethylbenzimidazole. Nicotinate D-ribonucleotide + Dimethylbenzimidazole <=> Nicotinate + N1-(5-Phospho-alpha-D-ribosyl)-5,6-dimethylbenzimidazole + H+ (R04148, EC 2.4.2.21). Catalysed by nicotinate-nucleotide--dimethylbenzimidazole phosphoribosyltransferase: cobT (SNSL254_A2192).
7) N1-(5-Phospho-alpha-D-ribosyl)-5,6-dimethylbenzimidazole => alpha-Ribazole. N1-(5-Phospho-alpha-D-ribosyl)-5,6-dimethylbenzimidazole + H2O <=> alpha-Ribazole + Orthophosphate (R04594, EC 3.1.3.73). Catalysed by alpha-ribazole phosphatase: cobC (SNSL254_A0700).
8) Adenosine-GDP-cobinamide + alpha-Ribazole => Cobamide coenzyme. Cobamide coenzyme + GMP <=> Adenosine-GDP-cobinamide + alpha-Ribazole (R05223, EC 2.7.8.26). Catalysed by adenosylcobinamide-GDP ribazoletransferase: cobS (SNSL254_A2193).

Reaction sequence 3
1) L-Glutamyl-tRNA(Glu) => (S)-4-Amino-5-oxopentanoate. Reaction R04109 (hemA), as in step 2 of reaction sequence 1.
2) (S)-4-Amino-5-oxopentanoate => 5-Aminolevulinate. Reaction R02272 (hemL), as in step 3 of reaction sequence 1.
3) 5-Aminolevulinate => Porphobilinogen. Reaction R00036 (hemB), as in step 4 of reaction sequence 1.
4) Porphobilinogen => Hydroxymethylbilane. Reaction R00084 (hemC), as in step 5 of reaction sequence 1.
5) Hydroxymethylbilane => Uroporphyrinogen III. Reaction R03165 (hemD), as in step 6 of reaction sequence 1.
6) Uroporphyrinogen III => Precorrin 2. 2 S-Adenosyl-L-methionine + Uroporphyrinogen III <=> 2 S-Adenosyl-L-homocysteine + Precorrin 2 (R03194, EC 2.1.1.107). Catalysed by uroporphyrin-III C-methyltransferase / precorrin-2 dehydrogenase / sirohydrochlorin ferrochelatase: cysG (SNSL254_A3749); uroporphyrin-III C-methyltransferase: SNSL254_A4218.
7) Precorrin 2 => Sirohydrochlorin. Precorrin 2 + NAD+ <=> Sirohydrochlorin + NADH + H+ (R03947, EC 1.3.1.76). Catalysed by uroporphyrin-III C-methyltransferase / precorrin-2 dehydrogenase / sirohydrochlorin ferrochelatase: cysG.
8) Sirohydrochlorin => Siroheme. Siroheme + 2 H+ <=> Fe2+ + Sirohydrochlorin (R02864, EC 4.99.1.4). Catalysed by uroporphyrin-III C-methyltransferase / precorrin-2 dehydrogenase / sirohydrochlorin ferrochelatase: cysG.

Reaction sequence 4
1) Uroporphyrinogen III => Precorrin 2. Reaction R03194 (cysG, SNSL254_A4218), as in step 6 of reaction sequence 3.
2) Precorrin 2 => Sirohydrochlorin. Reaction R03947 (cysG), as in step 7 of reaction sequence 3.
3) Sirohydrochlorin => Cobalt-sirohydrochlorin. Sirohydrochlorin + Cobalt ion <=> Cobalt-sirohydrochlorin + 2 H+ (R05807, EC 4.99.1.3). Catalysed by sirohydrochlorin cobaltochelatase: SNSL254_A2201.
4) Cobalt-sirohydrochlorin => Cobalt-factor III. Cobalt-sirohydrochlorin + S-Adenosyl-L-methionine <=> Cobalt-factor III + S-Adenosyl-L-homocysteine (R05808, EC 2.1.1.151). Catalysed by precorrin-2/cobalt-factor-2 C20-methyltransferase: cobI (SNSL254_A2200).
5) Cobalt-factor III => Cobalt-precorrin 4. S-Adenosyl-L-methionine + Cobalt-factor III + Reduced acceptor <=> S-Adenosyl-L-homocysteine + Cobalt-precorrin 4 + Acceptor (R11580, EC 2.1.1.272). Catalysed by precorrin-3B C17-methyltransferase / cobalt-factor III methyltransferase: cobJ (SNSL254_A2203).
6) Cobalt-precorrin 4 => Cobalt-precorrin 5A. Cobalt-precorrin 4 + S-Adenosyl-L-methionine <=> Cobalt-precorrin 5A + S-Adenosyl-L-homocysteine (R05810, EC 2.1.1.271). Catalysed by precorrin-4/cobalt-precorrin-4 C11-methyltransferase: cobM (SNSL254_A2205).
7) Cobalt-precorrin 5A => Cobalt-precorrin 5B. Cobalt-precorrin 5A + H2O <=> Cobalt-precorrin 5B + Acetaldehyde (R07772, EC 3.7.1.12). Catalysed by cobalt-precorrin 5A hydrolase: SNSL254_A2204.
8) Cobalt-precorrin 5B => Cobalt-precorrin 6. Cobalt-precorrin 5B + S-Adenosyl-L-methionine <=> Cobalt-precorrin 6 + S-Adenosyl-L-homocysteine (R07773, EC 2.1.1.195). Catalysed by cobalt-precorrin-5B (C1)-methyltransferase: cbiD (SNSL254_A2208).
9) Cobalt-precorrin 6 => Cobalt-dihydro-precorrin 6. Cobalt-precorrin 6 + NADH + H+ <=> Cobalt-dihydro-precorrin 6 + NAD+ (R05812, EC 1.3.1.106). Catalysed by precorrin-6A/cobalt-precorrin-6A reductase: cobK (SNSL254_A2202).
10) Cobalt-dihydro-precorrin 6 => Cobalt-precorrin 7. Cobalt-dihydro-precorrin 6 + S-Adenosyl-L-methionine <=> Cobalt-precorrin 7 + S-Adenosyl-L-homocysteine + CO2 (R07774, EC 2.1.1.196). Catalysed by cobalt-precorrin-6B (C15)-methyltransferase: SNSL254_A2206.
11) Cobalt-precorrin 7 => Cobalt-precorrin 8. Cobalt-precorrin 7 + S-Adenosyl-L-methionine <=> Cobalt-precorrin 8 + S-Adenosyl-L-homocysteine (R07775, EC 2.1.1.289). Catalysed by cobalt-precorrin-7 (C5)-methyltransferase: cbiE (SNSL254_A2207).
12) Cobalt-precorrin 8 <=> Cobyrinate (R05814, EC 5.4.99.60). Catalysed by precorrin-8X/cobalt-precorrin-8 methylmutase: SNSL254_A2209.
13) Cobyrinate => Cob(II)yrinate a,c diamide. Cobyrinate + 2 L-Glutamine + 2 ATP + 2 H2O <=> Cob(II)yrinate a,c diamide + 2 L-Glutamate + 2 ADP + 2 Orthophosphate (R05815, EC 6.3.5.11). Catalysed by cobyrinic acid a,c-diamide synthase: cobB (SNSL254_A2211).

Reaction sequence 5 (genes listed for only part of it)
1) Uroporphyrinogen III => Precorrin 2. Reaction R03194 (cysG, SNSL254_A4218), as in step 6 of reaction sequence 3.
2) Precorrin 2 => Precorrin 3A. S-Adenosyl-L-methionine + Precorrin 2 <=> S-Adenosyl-L-homocysteine + Precorrin 3A + H+ (R03948, EC 2.1.1.130). Catalysed by precorrin-2/cobalt-factor-2 C20-methyltransferase: cobI.
3) Precorrin 3A => Precorrin 3B. Reaction R05217. No gene is listed for this step.
4) Precorrin 3B => Precorrin 4. S-Adenosyl-L-methionine + Precorrin 3B <=> S-Adenosyl-L-homocysteine + Precorrin 4 (R05180, EC 2.1.1.131). Catalysed by precorrin-3B C17-methyltransferase / cobalt-factor III methyltransferase: cobJ.
5) Precorrin 4 => Precorrin 5. S-Adenosyl-L-methionine + Precorrin 4 <=> S-Adenosyl-L-homocysteine + Precorrin 5 (R05181, EC 2.1.1.133). Catalysed by precorrin-4/cobalt-precorrin-4 C11-methyltransferase: cobM.
6) Precorrin 5 => Precorrin 6X. Reaction R05219. No gene is listed for this step.
7) Precorrin 6X => Precorrin 6Y. Precorrin 6Y + NADP+ <=> Precorrin 6X + NADPH + H+ (R05150, EC 1.3.1.54). Catalysed by precorrin-6A/cobalt-precorrin-6A reductase: cobK.
8) Precorrin 6Y => Precorrin 8X. Reaction R05149. No gene is listed for this step.
9) Precorrin 8X <=> Hydrogenobyrinate (R05177, EC 5.4.99.61). Catalysed by precorrin-8X/cobalt-precorrin-8 methylmutase: SNSL254_A2209.
10) Hydrogenobyrinate => Hydrogenobyrinate a,c diamide. Hydrogenobyrinate + 2 L-Glutamine + 2 ATP + 2 H2O <=> Hydrogenobyrinate a,c diamide + 2 Orthophosphate + 2 L-Glutamate + 2 ADP (R05224, EC 6.3.5.9). Catalysed by cobyrinic acid a,c-diamide synthase: cobB.
11) Hydrogenobyrinate a,c diamide => Cob(II)yrinate a,c diamide. Hydrogenobyrinate a,c diamide + Cobalt ion + ATP + H2O <=> Cob(II)yrinate a,c diamide + Orthophosphate + ADP + H+ (R05227, EC 6.6.1.2). Catalysed by cobaltochelatase CobS: SNSL254_p_0106.

Further reactions
* Coproporphyrin III => Fe-coproporphyrin III. Fe-coproporphyrin III + 2 H+ <=> Coproporphyrin III + Fe2+ (R11329, EC 4.99.1.9). Catalysed by protoporphyrin/coproporphyrin ferrochelatase: hemH.
* Cob(I)yrinate a,c diamide => Adenosyl cobyrinate a,c diamide. Cob(I)yrinate a,c diamide + ATP <=> Adenosyl cobyrinate a,c diamide + Triphosphate (R05220, EC 2.5.1.17). Catalysed by cob(I)alamin adenosyltransferase: cobO.
* Uroporphyrinogen I => Coproporphyrinogen I. Uroporphyrinogen I <=> Coproporphyrinogen I + 4 CO2 (R04972, EC 4.1.1.37). Catalysed by uroporphyrinogen decarboxylase: hemE.
* Fe2+ => Fe3+. Oxygen + 4 Fe2+ + 4 H+ <=> 4 Fe3+ + 2 H2O (R00078, EC 1.16.3.1). Catalysed by bacterioferritin: bfr (SNSL254_A3712).
* Heme => Heme O. Heme + H2O + trans,trans-Farnesyl diphosphate <=> Heme O + Diphosphate (R07411, EC 2.5.1.141). Catalysed by heme o synthase: cyoE (SNSL254_A0486).
* Cob(I)alamin => Cobamide coenzyme. ATP + Cob(I)alamin <=> Triphosphate + Cobamide coenzyme (R01492, EC 2.5.1.154, 2.5.1.17). Catalysed by ethanolamine utilization cobalamin adenosyltransferase: eutT (SNSL254_A2660); cob(I)alamin adenosyltransferase: cobO.
* L-Threonine => L-Threonine O-3-phosphate. L-Threonine + ATP <=> L-Threonine O-3-phosphate + ADP (R06531, EC 2.7.1.177). Catalysed by L-threonine kinase: SNSL254_A2235.
* L-Threonine O-3-phosphate => D-1-Aminopropan-2-ol O-phosphate. L-Threonine O-3-phosphate <=> D-1-Aminopropan-2-ol O-phosphate + CO2 (R06530, EC 4.1.1.81). Catalysed by threonine-phosphate decarboxylase: SNSL254_A0701.
* Cobinamide => Adenosyl cobinamide. ATP + Cobinamide <=> Triphosphate + Adenosyl cobinamide (R07268, EC 2.5.1.17). Catalysed by cob(I)alamin adenosyltransferase: cobO.

Name of this pathway: Porphyrin metabolism - Salmonella enterica subsp. enterica serovar Newport SL254
KEGG pathway see00860
Class: Metabolism > Metabolism of cofactors and vitamins

Porphyrins are a group of chemical compounds with the backbone ring structure consisting of four linked pyrrole units. Metal complexes of porphyrins, as well as those of corrinoids with the one-carbon shorter ring structure, play important biological roles. They include iron-containing heme, magnesium-containing chlorophyll, nickel-containing coenzyme F430 and cobalt-containing cobamide (such as vitamin B12 coenzyme) as shown in this map.

Modules complete in this genome
* Heme biosynthesis, plants and bacteria, glutamate => heme (M00121)
* Cobalamin biosynthesis, cobyrinate a,c-diamide => cobalamin (M00122)
* Siroheme biosynthesis, glutamyl-tRNA => siroheme (M00846)
